SRR9222438.asm1 (Gibbons-Lab/2021_microbiome_course_data): Alternate Carbon and Nitrogen source, Amines and Polyamines Metabolism
Organism: an organism or community that the file does not name
6 reactions and 5 genes.
The model file names no subsystems; reactions are grouped by the subsystem or pathway that their identifiers have in BiGG, VMH, KEGG or MetaCyc, so a group may be only a fragment of its pathway.

1. Betaine-aldehyde dehydrogenase (BETALDHy), EC 1.2.1.8
   Betaine aldehyde + H2O + NADP+ → Glycine betaine + 2 H+ + NADPH  (cytosol)
   Genes: k141_18_30

2. Carnitine 3 dehydrogenase (CRNDH)
   L-Carnitine + NAD+ → 3 dehydrocarnitine + H+ + NADH  (cytosol)

3. 3 oxoacid CoA transferase  Succinyl CoA dehydrocarnitine (OCOAT4)
   3 dehydrocarnitine + Succinyl-CoA → 3 dehydrocarnitine coenzyme A + Succinate  (cytosol)
   Genes: k141_43_195 and k141_43_196

4. Glycine betaine CoA C acetyltransferase (GLYBACT1r)
   CoA + 3 dehydrocarnitine coenzyme A ⇌ Acetyl-CoA + Glycine betaine coenzyme A  (cytosol)
   Genes: k141_43_197

5. Glycine betaine CoA thioesterase (GLYBCOAT)
   Glycine betaine coenzyme A + H2O → CoA + Glycine betaine + H+  (cytosol)

6. Putrescine Transaminase  pyruvate (PTRCTA2)
   Putrescine + Pyruvate → 4-Aminobutanal + L-Alanine  (cytosol)
   Genes: k141_16_78

Genes: k141_18_30, k141_43_197, k141_43_195, k141_43_196, k141_16_78